Nicotinate and nicotinamide metabolism in an organism or community that the file does not name
Subsystem of iNovo_hypo_demeth_2022 (GLBRC/iNovo), a genome-scale metabolic model of an organism or community that the file does not name. It holds 11 reactions and 11 genes.
The model file names no subsystems; reactions are grouped by the subsystem or pathway that their identifiers have in BiGG, VMH, KEGG or MetaCyc, so a group may be only a fragment of its pathway.

- NAD+ + water → H+ + Adenosine 5'-monophosphate + Nicotinamide D-ribonucleotide in the cytosol. NAD+ phosphohydrolase, encoded by SARO_RS04805.
- H+ + ATP + Nicotinamide D-ribonucleotide ⇌ Diphosphate + NAD+ in the cytosol. ATP:nicotinamide-nucleotide adenylyltransferase1, encoded by SARO_RS00295.
- Nicotinamide D-ribonucleotide + water + H+ → Nicotinate D-ribonucleotide + Ammonia in the cytosol. nicotinamide-D-ribonucleotide amidohydrolase, encoded by SARO_RS09640.
- ATP + Nicotinate D-ribonucleotide ⇌ Diphosphate + Deamino-NAD+ in the cytosol. ATP:nicotinamide-nucleotide adenylyltransferase2, encoded by SARO_RS00295.
- ATP + Deamino-NAD+ + Ammonia → Adenosine 5'-monophosphate + Diphosphate + NAD+ in the cytosol. deamido-NAD+:ammonia ligase (AMP-forming), encoded by SARO_RS04845.
- Deamino-NAD+ + water → Adenosine 5'-monophosphate + Nicotinate D-ribonucleotide in the cytosol. Deamino-NAD+ nucleotidohydrolase, encoded by SARO_RS04805.
- ATP + NAD+ → ADP + NADP+ in the cytosol. ATP:NAD+ 2'-phosphotransferase, encoded by SARO_RS09970.
- NADPH + NAD+ → NADP+ + NADH in the cytosol. NADPH:NAD+ oxidoreductase, encoded by SARO_RS09225 or SARO_RS09230 or SARO_RS09235.
- L-Aspartate + Oxygen → Iminoaspartate + Hydrogen peroxide in the cytosol. L-aspartate:oxygen oxidoreductase, encoded by SARO_RS02050.
- Iminoaspartate + Glycerone phosphate → Quinolinate + 2 water + Orthophosphate in the cytosol. glycerone phosphate:iminosuccinate alkyltransferase (cyclizing), encoded by SARO_RS00445.
- Quinolinate + -Phospho-alpha-D-ribose 1-diphosphate + H+ → Nicotinate D-ribonucleotide + Diphosphate + Carbon dioxide in the cytosol. Nicotinate-nucleotide:pyrophosphate phosphoribosyltransferase (carboxylating), encoded by SARO_RS01130.

Genes: SARO_RS04805, SARO_RS09970, SARO_RS09225, SARO_RS09230, SARO_RS09235, SARO_RS00295, SARO_RS04845, SARO_RS02050, SARO_RS09640, SARO_RS01130, SARO_RS00445